Taurine and hypotaurine metabolism in Phocaeicola vulgatus
Subsystem of 821.4637 (emmamglass/ProbioticsAndWomensHealth), a genome-scale metabolic model of Phocaeicola vulgatus. It holds 4 reactions and 3 genes.
The model file names no subsystems; reactions are grouped by the subsystem or pathway that their identifiers have in BiGG, VMH, KEGG or MetaCyc, so a group may be only a fragment of its pathway.
Identifiers like bvu:BVU_0523 are KEGG genes, often of other species, which seem to stand in for this genome's matching genes.

1. Acetyl-Coa:Phosphate Acetyltransferase (rxn34298_c), EC 2.3.1.8
   Acetyl-CoA + Phosphate <-> Acetylphosphate + CoA  (cytosol)
   Genes: bvu:BVU_0523

2. Acetate Kinase (Ec:2.7.2.1) (rxn34299_c), EC 2.7.2.15
   ATP + Acetate <-> ADP + Acetylphosphate  (cytosol)
   Genes: bvu:BVU_0524

3. 3-Sulfino-L-alanine carboxy-lyase (rxn01784_c), EC 4.1.1.15, 4.1.1.29
   H+ + 3-Sulfinoalanine -> Hypotaurine + CO2  (cytosol)
   Genes: bvu:BVU_3895

4. 3-Sulfo-L-Alanine Carboxy-Lyase (Taurine-Forming) (rxn01231_c), EC 4.1.1.-, 4.1.1.15, 4.1.1.29
   H+ + L-Cysteate -> CO2 + Taurine  (cytosol)
   Genes: bvu:BVU_3895

Genes: bvu:BVU_0523, bvu:BVU_3895, bvu:BVU_0524